Pathway: Biosynthesis of nucleotide sugars - Candidatus Mycobacterium methanotrophicum
KEGG pathway mmeh01250
Organism: Candidatus Mycobacterium methanotrophicum (Prokaryotes > Bacteria > Actinomycetota > Mycobacterium)
Projected from a reference pathway through KEGG orthologs, so not all of it need apply to this organism.
Only part of this genome's gene assignments is listed here.
Class: Pathway map

UDP-MurNAc biosynthesis, Fru-6P => UDP-MurNAc (module M00995, complete in this genome):
1) D-Fructose 6-phosphate => D-Glucosamine 6-phosphate. L-Glutamine + D-Fructose 6-phosphate <=> L-Glutamate + D-Glucosamine 6-phosphate (R00768, EC 2.6.1.16). Catalysed by glutamine---fructose-6-phosphate transaminase (isomerizing): glmS (M5I08_08050).
2) D-Glucosamine 6-phosphate => alpha-D-Glucosamine 1-phosphate. alpha-D-Glucosamine 1-phosphate <=> D-Glucosamine 6-phosphate (R02060, EC 5.4.2.10). Catalysed by phosphoglucosamine mutase: glmM (M5I08_08020).
3) alpha-D-Glucosamine 1-phosphate => N-Acetyl-alpha-D-glucosamine 1-phosphate. Acetyl-CoA + alpha-D-Glucosamine 1-phosphate <=> CoA + N-Acetyl-alpha-D-glucosamine 1-phosphate (R05332, EC 2.3.1.157). Catalysed by bifunctional UDP-N-acetylglucosamine pyrophosphorylase / glucosamine-1-phosphate N-acetyltransferase: glmU (M5I08_07630).
4) N-Acetyl-alpha-D-glucosamine 1-phosphate => UDP-N-acetyl-alpha-D-glucosamine. UTP + N-Acetyl-alpha-D-glucosamine 1-phosphate <=> Diphosphate + UDP-N-acetyl-alpha-D-glucosamine (R00416, EC 2.7.7.23). Catalysed by bifunctional UDP-N-acetylglucosamine pyrophosphorylase / glucosamine-1-phosphate N-acetyltransferase: glmU.
5) UDP-N-acetyl-alpha-D-glucosamine => UDP-N-acetyl-3-(1-carboxyvinyl)-D-glucosamine. Phosphoenolpyruvate + UDP-N-acetyl-alpha-D-glucosamine <=> UDP-N-acetyl-3-(1-carboxyvinyl)-D-glucosamine + Orthophosphate (R00660, EC 2.5.1.7). Catalysed by UDP-N-acetylglucosamine 1-carboxyvinyltransferase: murA (M5I08_14550).
6) UDP-N-acetyl-3-(1-carboxyvinyl)-D-glucosamine => UDP-N-acetylmuramate. Reaction R03191 or R03192.

dTDP-L-Rha biosynthesis, Glc-1P => dTDP-L-Rha (module M00793, complete in this genome):
1) D-Glucose 1-phosphate => dTDP-glucose. dTTP + D-Glucose 1-phosphate <=> Diphosphate + dTDP-glucose (R02328, EC 2.7.7.24). Catalysed by glucose-1-phosphate thymidylyltransferase: rfbA (M5I08_22755).
2) dTDP-glucose => dTDP-4-oxo-6-deoxy-D-glucose. dTDP-glucose <=> dTDP-4-oxo-6-deoxy-D-glucose + H2O (R06513, EC 4.2.1.46). Catalysed by dTDP-glucose 4,6-dehydratase: rfbB (M5I08_21045).
3) dTDP-4-oxo-6-deoxy-D-glucose <=> dTDP-4-dehydro-beta-L-rhamnose (R06514, EC 5.1.3.13). Catalysed by dTDP-4-dehydrorhamnose 3,5-epimerase: rfbC (M5I08_07660), rfbC (M5I08_21050).
4) dTDP-4-dehydro-beta-L-rhamnose => dTDP-L-rhamnose. dTDP-L-rhamnose + NADP+ <=> dTDP-4-dehydro-beta-L-rhamnose + NADPH + H+ (R02777, EC 1.1.1.133). Catalysed by dTDP-4-dehydrorhamnose reductase: rfbD (M5I08_09035).

UDP-Galf biosynthesis, UDP-Glc => UDP-Galf (module M01004, complete in this genome):
1) UDP-glucose <=> UDP-alpha-D-galactose (R00291, EC 5.1.3.2). Catalysed by UDP-glucose 4-epimerase: M5I08_06535.
2) UDP-alpha-D-galactose <=> UDP-alpha-D-galactofuranose (R00505, EC 5.4.99.9). Catalysed by UDP-galactopyranose mutase: glf (M5I08_00480).

Further reactions:
  Sedoheptulose 7-phosphate <=> D-glycero-beta-D-manno-Heptose 7-phosphate (R05645, EC 5.3.1.28). Catalysed by D-sedoheptulose 7-phosphate isomerase: M5I08_19095.
  D-Fructose 6-phosphate <=> D-Mannose 6-phosphate. D-Mannose 6-phosphate <=> D-Fructose 6-phosphate (R00772, EC 5.3.1.8). Catalysed by mannose-6-phosphate isomerase: manA (M5I08_09090).
  Sedoheptulose 7-phosphate <=> D-glycero-alpha-D-manno-Heptose 7-phosphate (R09769, EC 5.3.1.28). Catalysed by D-sedoheptulose 7-phosphate isomerase: M5I08_19095.
  alpha-D-Glucose 6-phosphate => D-Glucose 1-phosphate. D-Glucose 1-phosphate <=> alpha-D-Glucose 6-phosphate (R00959, EC 5.4.2.2). Catalysed by phosphoglucomutase: pgm (M5I08_04725).
  alpha-D-Galactose 1-phosphate => UDP-alpha-D-galactose. UDP-glucose + alpha-D-Galactose 1-phosphate <=> D-Glucose 1-phosphate + UDP-alpha-D-galactose (R00955, EC 2.7.7.12). Catalysed by UDPglucose--hexose-1-phosphate uridylyltransferase: galT (M5I08_07070).
  D-Glucose 1-phosphate => ADP-glucose. ATP + D-Glucose 1-phosphate <=> Diphosphate + ADP-glucose (R00948, EC 2.7.7.27). Catalysed by glucose-1-phosphate adenylyltransferase: glgC (M5I08_15500).
  alpha-D-Glucose 6-phosphate <=> D-Fructose 6-phosphate (R13199, EC 5.3.1.9). Catalysed by glucose-6-phosphate isomerase: pgi (M5I08_01760), pgi (M5I08_07305).
  UDP-L-arabinose <=> UDP-L-arabinofuranose (R09009, EC 5.4.99.9). Catalysed by UDP-galactopyranose mutase: glf.

Modules complete in this genome:
  UDP-Glc biosynthesis, Glc => UDP-Glc (M00549)
  UDP-Gal biosynthesis, Gal => UDP-Gal (M00554)
  dTDP-L-Rha biosynthesis, Glc-1P => dTDP-L-Rha (M00793)
  UDP-GlcNAc biosynthesis, prokaryotes, Fru-6P => UDP-GlcNAc (M00909)
  UDP-MurNAc biosynthesis, Fru-6P => UDP-MurNAc (M00995)
  UDP-Galf biosynthesis, UDP-Glc => UDP-Galf (M01004)
  GDP-Man biosynthesis, Fru-6P => GDP-Man (M01000)
